Pentose and glucuronate interconversions in Paracoccus yeei ATCC BAA-599
Subsystem of AGORA 1.03 Paracoccus yeei ATCC BAA-599, a genome-scale metabolic model of Paracoccus yeei ATCC BAA-599. It holds 17 reactions and 18 genes.

- 2,5-Dioxopentanoate + H2O + NADP+ <-> 2-Oxoglutarate + 2 H+ + NADPH in the cytosol. 2,5-dioxopentanoate:NADP+ 5-oxidoreductase, encoded by g.242186.CDS.1866 or g.242186.CDS.2090.
- D-ribulose 5-phosphate(2-) <-> D-Arabinose 5-phosphate in the cytosol. arabinose-5-phosphate isomerase (EC 5.3.1.13), encoded by g.242186.CDS.2935 or g.242186.CDS.2193.
- D-Arabinose + ATP <-> ADP + D-Arabinose 5-phosphate + H+ in the cytosol. ATP:D-arabinose 5-phosphotransferase, encoded by g.242186.CDS.2381.
- L-arabinose <-> L-Ribulose in the cytosol. L-arabinose isomerase (EC 5.3.1.4, 5.3.1.5), no gene assigned.
- D-ribose <-> D-ribulose in the cytosol. D ribose aldose ketose isomerase, encoded by g.242186.CDS.3937.
- NAD+ + D-ribitol <-> H+ + NADH + D-ribulose in the cytosol. ribitol dehydrogenase (EC 1.1.1.56), encoded by (g.242186.CDS.1157 or g.242186.CDS.1467) or (g.242186.CDS.1467 or g.242186.CDS.1157).
- D-glucuronate <-> D-Fructuronate in the cytosol. glucuronate isomerase (D-glucuronate) (EC 5.3.1.12), encoded by g.242186.CDS.2890.
- D-Mannonate + NAD+ <-> D-Fructuronate + H+ + NADH in the cytosol. Mannonate oxidoreductase (EC 1.1.1.57), encoded by g.242186.CDS.916.
- D-Galacturonate <-> D-Tagaturonate in the cytosol. glucuronate isomerase (D-galacturonate) (EC 5.3.1.12), encoded by g.242186.CDS.2890.
- D-Mannonate -> 2-Dehydro-3-deoxy-D-gluconate + H2O in the cytosol. D-mannonate hydrolyase (EC 4.2.1.8), encoded by g.242186.CDS.156.
- 2-Dehydro-3-deoxy-D-gluconate + ATP -> 2-Dehydro-3-deoxy-D-gluconate 6-phosphate + ADP + H+ in the cytosol. 2-dehydro-3-deoxygluconokinase (EC 2.7.1.178, 2.7.1.45), encoded by g.242186.CDS.2013.
- ATP + D-ribulose 5-phosphate(2-) -> ADP + H+ + D-Ribulose 1,5-bisphosphate in the cytosol. ATP:D-ribulose-5-phosphate 1-phosphotransferase, irreversible, encoded by g.242186.CDS.2494.
- L-Ribulose 5-phosphate <-> L-Xylulose 5-phosphate in the cytosol. L-ribulose-5-phosphate 3-epimerase, encoded by g.242186.CDS.2714.
- L-Ribulose 5-phosphate <-> D-xylulose 5-phosphate(2-) in the cytosol. L-ribulose-phosphate 4-epimerase (EC 5.1.3.4), encoded by g.242186.CDS.2238.
- H2O + 2 NAD+ + UDPglucose <-> 3 H+ + 2 NADH + UDP-D-glucuronate in the cytosol. UDPglucoseNAD+ oxidoreductase, encoded by g.242186.CDS.2694.
- aldehydo-D-xylose <-> D-xylulose in the cytosol. xylose isomerase (EC 5.3.1.5), encoded by g.242186.CDS.3323.
- D-Xylonate -> 2-Dehydro-3-deoxy-D-xylonate + H2O in the cytosol. D-Xylonate hydro-lyase, encoded by g.242186.CDS.2738 or g.242186.CDS.2738.

Genes: g.242186.CDS.1866, g.242186.CDS.2090, g.242186.CDS.2935, g.242186.CDS.2193, g.242186.CDS.2381, g.242186.CDS.2013, g.242186.CDS.3937, g.242186.CDS.2890, g.242186.CDS.916, g.242186.CDS.156, g.242186.CDS.2494, g.242186.CDS.2714, g.242186.CDS.2238, g.242186.CDS.1157, g.242186.CDS.1467, g.242186.CDS.2694, g.242186.CDS.3323, g.242186.CDS.2738